One subsystem of 2014_05_20_model (marichards/methanococcus), a genome-scale metabolic model of an organism or community that the file does not name: 6 reactions and 4 genes.
The model file names no subsystems; reactions are grouped by the subsystem or pathway that their identifiers have in BiGG, VMH, KEGG or MetaCyc, so a group may be only a fragment of its pathway.

reaction | equation | compartment | EC | gene rule | PMID
ATP:4-amino-5-hydroxymethyl-2-methylpyrimidine 5-phosphotransferase | ATP + Toxopyrimidine <-> ADP + 4-Amino-5-phosphomethyl-2-methylpyrimidine | cytosol | 2.7.1.49 | mmp1639 | -
ATP:4-amino-2-methyl-5-phosphomethylpyrimidine phosphotransferase | ATP + 4-Amino-5-phosphomethyl-2-methylpyrimidine <-> ADP + 4-Amino-2-methyl-5-diphosphomethylpyrimidine | cytosol | 2.7.4.7 | mmp1639 | -
2-Methyl-4-amino-5-hydroxymethylpyrimidine-diphosphate:4-methyl-5- | H + 4-Amino-2-methyl-5-diphosphomethylpyrimidine + 4-Methyl-5-2-phosphoethyl-thiazole <-> PPi + Thiamine_phosphate | cytosol | 2.5.1.3 | mmp1139 | -
ATP:thiamin-phosphate phosphotransferase | ATP + Thiamine_phosphate <-> ADP + TPP | cytosol | 2.7.4.16 | mmp1124 | -
ATP:4-methyl-5-(2-hydroxyethyl)-thiazole 2-phosphotransferase | ATP + 4-Methyl-5-2-hydroxyethyl-thiazole <-> ADP + 4-Methyl-5-2-phosphoethyl-thiazole | cytosol | 2.7.1.50 | mmp1138 | -
ATP:thiamine phosphotransferase | ATP + Thiamin -> ADP + Thiamine_phosphate | cytosol | 2.7.1.89 | - | -

Genes: mmp1639, mmp1139, mmp1124, mmp1138

Subsystem: Thiamine metabolism